# Tryptophan metabolism - Lysobacter sp. CW239
KEGG pathway lyw00380
Organism: Lysobacter sp. CW239 (Prokaryotes > Bacteria > other Gammaproteobacteria > Lysobacter)
Derived from the reference map by orthology, which does not show that the pathway is active here.
Only part of this genome's gene assignments is listed here.
Class: Metabolism > Amino acid metabolism

## Reactions
* 3-Hydroxy-L-kynurenine => 3-Hydroxyanthranilate. 3-Hydroxy-L-kynurenine + H2O <=> 3-Hydroxyanthranilate + L-Alanine (R02668, EC 3.7.1.3). Catalysed by kynureninase: kynU (H2514_07505).
* 3-Hydroxyanthranilate => Cinnavalininate. 2 3-Hydroxyanthranilate + 4 Oxygen <=> Cinnavalininate + 2 Superoxide + 2 Hydrogen peroxide + 2 H+ (R02670, EC 1.11.1.6). Catalysed by catalase: H2514_07840.
* L-Formylkynurenine => Formylanthranilate. L-Formylkynurenine + H2O <=> Formylanthranilate + L-Alanine (R03936, EC 3.7.1.3). Catalysed by kynureninase: kynU.
* L-Kynurenine => Anthranilate. L-Kynurenine + H2O <=> Anthranilate + L-Alanine (R00987, EC 3.7.1.3). Catalysed by kynureninase: kynU.
* 2-Oxoadipate => Glutaryl-CoA. 2-Oxoadipate + CoA + NAD+ <=> Glutaryl-CoA + CO2 + NADH + H+ (R01933, EC 1.2.1.-). Catalysed by dihydrolipoyl dehydrogenase: lpdA (H2514_07665), lpdA (H2514_11815); 2-oxoglutarate dehydrogenase E2 component (dihydrolipoamide succinyltransferase): sucB (H2514_07660).
* Crotonoyl-CoA => (S)-3-Hydroxybutanoyl-CoA. (S)-3-Hydroxybutanoyl-CoA <=> Crotonoyl-CoA + H2O (R03026, EC 4.2.1.17). Catalysed by 3-hydroxyacyl-CoA dehydrogenase / enoyl-CoA hydratase / 3-hydroxybutyryl-CoA epimerase: H2514_04140.
* (S)-3-Hydroxybutanoyl-CoA => Acetoacetyl-CoA. (S)-3-Hydroxybutanoyl-CoA + NAD+ <=> Acetoacetyl-CoA + NADH + H+ (R01975, EC 1.1.1.35). Catalysed by 3-hydroxyacyl-CoA dehydrogenase / enoyl-CoA hydratase / 3-hydroxybutyryl-CoA epimerase: H2514_04140.
